A KEGG organism pathway
Organism: Desulfuromonas soudanensis (Prokaryotes > Bacteria > Thermodesulfobacteriota > Desulfuromonas)
Projected from a reference pathway through KEGG orthologs, so not all of it need apply to this organism.

## Reaction sequence 1
1. Sulfate => Adenylyl sulfate. ATP + Sulfate <=> Diphosphate + Adenylyl sulfate (R00529, EC 2.7.7.4). Catalysed by bifunctional enzyme CysN/CysC: DSOUD_3212; sulfate adenylyltransferase subunit 2: cysD (DSOUD_3211).
2. Adenylyl sulfate => 3'-Phosphoadenylyl sulfate. ATP + Adenylyl sulfate <=> ADP + 3'-Phosphoadenylyl sulfate (R00509, EC 2.7.1.25). Catalysed by bifunctional enzyme CysN/CysC: DSOUD_3212.
3. 3'-Phosphoadenylyl sulfate => Sulfite. Thioredoxin + 3'-Phosphoadenylyl sulfate <=> Thioredoxin disulfide + Sulfite + Adenosine 3',5'-bisphosphate (R02021, EC 1.8.4.8). Catalysed by phosphoadenosine phosphosulfate reductase: apr (DSOUD_3210).
4. Sulfite => Hydrogen sulfide. Hydrogen sulfide + 6 Oxidized ferredoxin + 3 H2O <=> Sulfite + 6 Reduced ferredoxin + 6 H+ (R00859, EC 1.8.7.1). Catalysed by sulfite reductase (ferredoxin): DSOUD_1454.

## Further reactions
Hydrogen sulfide => L-Cysteine. O-Acetyl-L-serine + Hydrogen sulfide <=> L-Cysteine + Acetate (R00897, EC 2.5.1.47). Catalysed by cysteine synthase: cysK-1 (DSOUD_0765), cysK-2 (DSOUD_3213).

Name of this pathway: Sulfur cycle - Desulfuromonas soudanensis
KEGG pathway des01320
Class: Pathway map

## Modules complete in this genome
Cysteine biosynthesis, serine => cysteine (M00021)
Assimilatory sulfate reduction, sulfate => H2S (M00176)
